A KEGG organism pathway
Organism: Alcaligenes faecalis ZD02 (Prokaryotes > Bacteria > Betaproteobacteria > Alcaligenes)
The steps and any description are KEGG's general ones. This genome's genes are matched to them by orthology.

## Reaction sequence 1
1. ADP => dADP. dADP + Thioredoxin disulfide + H2O <=> Thioredoxin + ADP (R02017, EC 1.17.4.1). Catalysed by ribonucleoside-diphosphate reductase alpha chain: UZ73_06760; ribonucleoside-diphosphate reductase beta chain: UZ73_06755.
2. dADP <=> dATP. ATP + dADP <=> ADP + dATP (R01137, EC 2.7.4.6). Catalysed by nucleoside-diphosphate kinase: UZ73_01945.
3. New starting compound: GDP => dGDP. dGDP + Thioredoxin disulfide + H2O <=> GDP + Thioredoxin (R02019, EC 1.17.4.1). Catalysed by ribonucleoside-diphosphate reductase alpha chain: UZ73_06760; ribonucleoside-diphosphate reductase beta chain: UZ73_06755.
4. dGDP <=> dGTP. ATP + dGDP <=> ADP + dGTP (R01857, EC 2.7.4.6). Catalysed by nucleoside-diphosphate kinase: UZ73_01945.
5. New starting compound: CDP => dCDP. dCDP + Thioredoxin disulfide + H2O <=> Thioredoxin + CDP (R02024, EC 1.17.4.1). Catalysed by ribonucleoside-diphosphate reductase alpha chain: UZ73_06760; ribonucleoside-diphosphate reductase beta chain: UZ73_06755.
6. dCDP <=> dCTP. ATP + dCDP <=> ADP + dCTP (R02326, EC 2.7.4.6). Catalysed by nucleoside-diphosphate kinase: UZ73_01945.
7. New starting compound: UDP <=> dUDP. dUDP + Thioredoxin disulfide + H2O <=> Thioredoxin + UDP (R02018, EC 1.17.4.1). Catalysed by ribonucleoside-diphosphate reductase alpha chain: UZ73_06760; ribonucleoside-diphosphate reductase beta chain: UZ73_06755.
8. dUDP <=> dUTP. ATP + dUDP <=> ADP + dUTP (R02331, EC 2.7.4.6). Catalysed by nucleoside-diphosphate kinase: UZ73_01945.

## Reaction sequence 2
1. IMP => Xanthosine 5'-phosphate. IMP + NAD+ + H2O <=> Xanthosine 5'-phosphate + NADH + H+ (R01130, EC 1.1.1.205). Catalysed by IMP dehydrogenase: UZ73_17085.
2. Xanthosine 5'-phosphate => GMP. ATP + Xanthosine 5'-phosphate + Ammonia <=> AMP + Diphosphate + GMP (R01230, EC 6.3.5.2). Catalysed by GMP synthase (glutamine-hydrolysing): UZ73_00975, UZ73_04445, guaA (UZ73_17105). Alternatively: ATP + Xanthosine 5'-phosphate + L-Glutamine + H2O <=> AMP + Diphosphate + GMP + L-Glutamate (R01231, EC 6.3.5.2). Catalysed by GMP synthase (glutamine-hydrolysing): UZ73_00975, UZ73_04445, guaA.
3. GMP <=> GDP. ATP + GMP <=> ADP + GDP (R00332, EC 2.7.4.8). Catalysed by guanylate kinase: UZ73_00710.
4. GDP <=> GTP. ATP + GDP <=> ADP + GTP (R00330, EC 2.7.4.6). Catalysed by nucleoside-diphosphate kinase: UZ73_01945.

## Reaction sequence 3
1. UMP <=> UDP. ATP + UMP <=> ADP + UDP (R00158, EC 2.7.4.22). Catalysed by uridylate kinase: UZ73_00435.
2. UDP <=> UTP. ATP + UDP <=> ADP + UTP (R00156, EC 2.7.4.6). Catalysed by nucleoside-diphosphate kinase: UZ73_01945.
3. UTP => CTP. ATP + UTP + Ammonia <=> ADP + Orthophosphate + CTP (R00571, EC 6.3.4.2). Catalysed by CTP synthase: pyrG (UZ73_03165). Alternatively: ATP + UTP + L-Glutamine + H2O <=> ADP + Orthophosphate + CTP + L-Glutamate (R00573, EC 6.3.4.2). Catalysed by CTP synthase: pyrG.
4. CTP <=> CDP. ATP + CDP <=> ADP + CTP (R00570, EC 2.7.4.6). Catalysed by nucleoside-diphosphate kinase: UZ73_01945.

## Reaction sequence 4 (genes listed for only part of it)
1. AMP => IMP. Reaction R00181. No gene is listed for this step.
2. IMP => Inosine. IMP + H2O <=> Inosine + Orthophosphate (R01126, EC 3.1.3.5). Catalysed by 5'-nucleotidase: UZ73_10435; 5'/3'-nucleotidase: UZ73_00825.
3. From the substrate of step 1: AMP => Adenosine. AMP + H2O <=> Adenosine + Orthophosphate (R00183, EC 3.1.3.5). Catalysed by 5'-nucleotidase: UZ73_10435; 5'/3'-nucleotidase: UZ73_00825.
4. Adenosine => Inosine. Adenosine + H2O <=> Inosine + Ammonia (R01560, EC 3.5.4.4). Catalysed by purine-nucleoside/S-methyl-5'-thioadenosine phosphorylase / adenosine deaminase: UZ73_05280.
5. Inosine <=> Hypoxanthine. Inosine + Orthophosphate <=> Hypoxanthine + alpha-D-Ribose 1-phosphate (R01863, EC 2.4.2.1). Catalysed by purine-nucleoside/S-methyl-5'-thioadenosine phosphorylase / adenosine deaminase: UZ73_05280.
6. Hypoxanthine => Xanthine. Hypoxanthine + NAD+ + H2O <=> Xanthine + NADH + H+ (R01768, EC 1.17.1.4). Catalysed by xanthine dehydrogenase small subunit: UZ73_01820; xanthine dehydrogenase large subunit: UZ73_01825.
7. Xanthine => Urate. Xanthine + NAD+ + H2O <=> Urate + NADH + H+ (R02103, EC 1.17.1.4). Catalysed by xanthine dehydrogenase small subunit: UZ73_01820; xanthine dehydrogenase large subunit: UZ73_01825.

## Reaction sequence 5
1. IMP => N6-(1,2-Dicarboxyethyl)-AMP. GTP + IMP + L-Aspartate <=> GDP + Orthophosphate + N6-(1,2-Dicarboxyethyl)-AMP (R01135, EC 6.3.4.4). Catalysed by adenylosuccinate synthase: UZ73_01875.
2. N6-(1,2-Dicarboxyethyl)-AMP => AMP. N6-(1,2-Dicarboxyethyl)-AMP <=> Fumarate + AMP (R01083, EC 4.3.2.2). Catalysed by adenylosuccinate lyase: UZ73_02715.
3. AMP <=> ADP. ATP + AMP <=> 2 ADP (R00127, EC 2.7.4.3). Catalysed by adenylate kinase: UZ73_16575.
4. ADP <=> ATP. ATP + NDP <=> ADP + Nucleoside triphosphate (R00331, EC 2.7.4.6). Catalysed by nucleoside-diphosphate kinase: UZ73_01945.

## Reaction sequence 6
1. GMP => Guanosine. GMP + H2O <=> Guanosine + Orthophosphate (R01227, EC 3.1.3.5). Catalysed by 5'-nucleotidase: UZ73_10435; 5'/3'-nucleotidase: UZ73_00825.
2. Guanosine <=> Guanine. Guanosine + Orthophosphate <=> Guanine + alpha-D-Ribose 1-phosphate (R02147, EC 2.4.2.1). Catalysed by purine-nucleoside/S-methyl-5'-thioadenosine phosphorylase / adenosine deaminase: UZ73_05280.
3. Guanine => Xanthine. Guanine + H2O <=> Xanthine + Ammonia (R01676, EC 3.5.4.3). Catalysed by guanine deaminase: UZ73_01835, UZ73_07960.
4. Xanthine => Urate. Reaction R02103 (UZ73_01820, UZ73_01825), as in step 7 of reaction sequence 4.

## Reaction sequence 7 (genes listed for only part of it)
1. UDP <=> dUDP. Reaction R02018 (UZ73_06760, UZ73_06755), as in step 7 of reaction sequence 1.
2. dUDP <=> dUTP. Reaction R02331 (UZ73_01945), as in step 8 of reaction sequence 1.
3. dUTP => dUMP. dUTP + H2O <=> dUMP + Diphosphate (R02100, EC 3.6.1.23). Catalysed by dUTP diphosphatase: UZ73_16715.
4. dUMP => dTMP. dUMP + 5,10-Methylenetetrahydrofolate <=> Dihydrofolate + dTMP (R02101, EC 2.1.1.45). Catalysed by thymidylate synthase: UZ73_07890.
5. dTMP => dTDP. Reaction R02094. No gene is listed for this step.
6. dTDP <=> dTTP. ATP + dTDP <=> ADP + dTTP (R02093, EC 2.7.4.6). Catalysed by nucleoside-diphosphate kinase: UZ73_01945.

## Further reactions
AMP => Adenine. AMP + H2O <=> Adenine + D-Ribose 5-phosphate (R00182, EC 3.2.2.4). Catalysed by AMP nucleosidase: UZ73_10065.
Adenine <=> AMP. AMP + Diphosphate <=> Adenine + 5-Phospho-alpha-D-ribose 1-diphosphate (R00190, EC 2.4.2.7). Catalysed by adenine phosphoribosyltransferase: UZ73_13195.
Adenine => Hypoxanthine. Adenine + H2O <=> Hypoxanthine + Ammonia (R01244, EC 3.5.4.2). Catalysed by adenine deaminase: UZ73_05620.
dGTP => Deoxyguanosine. dGTP + H2O <=> Deoxyguanosine + Triphosphate (R01856, EC 3.1.5.1). Catalysed by dGTPase: UZ73_11335.
dGMP => Deoxyguanosine. dGMP + H2O <=> Deoxyguanosine + Orthophosphate (R01968, EC 3.1.3.5). Catalysed by 5'-nucleotidase: UZ73_10435; 5'/3'-nucleotidase: UZ73_00825.
dGMP <=> dGDP. ATP + dGMP <=> ADP + dGDP (R02090, EC 2.7.4.8). Catalysed by guanylate kinase: UZ73_00710.
Uracil => UMP. UMP + Diphosphate <=> Uracil + 5-Phospho-alpha-D-ribose 1-diphosphate (R00966, EC 2.4.2.9). Catalysed by uracil phosphoribosyltransferase: upp (UZ73_07085).
UMP => Uridine. UMP + H2O <=> Uridine + Orthophosphate (R00963, EC 3.1.3.5). Catalysed by 5'-nucleotidase: UZ73_10435; 5'/3'-nucleotidase: UZ73_00825.
CMP => Cytidine. CMP + H2O <=> Cytidine + Orthophosphate (R00511, EC 3.1.3.5). Catalysed by 5'-nucleotidase: UZ73_10435; 5'/3'-nucleotidase: UZ73_00825.
CMP <=> CDP. ATP + CMP <=> ADP + CDP (R00512, EC 2.7.4.25). Catalysed by CMP/dCMP kinase: UZ73_02380.
dUMP => Deoxyuridine. dUMP + H2O <=> Deoxyuridine + Orthophosphate (R02102, EC 3.1.3.5). Catalysed by 5'-nucleotidase: UZ73_10435; 5'/3'-nucleotidase: UZ73_00825.
dCMP => Deoxycytidine. dCMP + H2O <=> Deoxycytidine + Orthophosphate (R01664, EC 3.1.3.5). Catalysed by 5'-nucleotidase: UZ73_10435; 5'/3'-nucleotidase: UZ73_00825.
dCMP <=> dCDP. ATP + dCMP <=> ADP + dCDP (R01665, EC 2.7.4.25). Catalysed by CMP/dCMP kinase: UZ73_02380.
dCTP => dUTP. dCTP + H2O <=> dUTP + Ammonia (R02325, EC 3.5.4.13). Catalysed by dCTP deaminase: dcd (UZ73_07915).
dTMP => Thymidine. dTMP + H2O <=> Thymidine + Orthophosphate (R01569, EC 3.1.3.5). Catalysed by 5'-nucleotidase: UZ73_10435; 5'/3'-nucleotidase: UZ73_00825.
dTTP => dTMP. dTTP + H2O <=> dTMP + Diphosphate (R11323, EC 3.6.1.-). Catalysed by nucleoside triphosphate pyrophosphatase: UZ73_02955.
Adenosine <=> AMP. ATP + Adenosine <=> ADP + AMP (R00185, EC 2.7.1.20). Catalysed by adenosine kinase: UZ73_13780.
Adenosine <=> Adenine. Adenosine + Orthophosphate <=> Adenine + alpha-D-Ribose 1-phosphate (R01561, EC 2.4.2.1). Catalysed by purine-nucleoside/S-methyl-5'-thioadenosine phosphorylase / adenosine deaminase: UZ73_05280.
Xanthosine 5'-phosphate => Xanthosine. Xanthosine 5'-phosphate + H2O <=> Xanthosine + Orthophosphate (R02719, EC 3.1.3.5). Catalysed by 5'-nucleotidase: UZ73_10435; 5'/3'-nucleotidase: UZ73_00825.
ATP => dATP. ATP + Formate <=> dATP + CO2 + H2O (R11634, EC 1.1.98.6). Catalysed by ribonucleoside-triphosphate reductase (formate): UZ73_09290.
GTP => dGTP. GTP + Formate <=> dGTP + CO2 + H2O (R11633, EC 1.1.98.6). Catalysed by ribonucleoside-triphosphate reductase (formate): UZ73_09290.
UTP => UMP. UTP + H2O <=> UMP + Diphosphate (R00662, EC 3.6.1.-). Catalysed by nucleoside triphosphate pyrophosphatase: UZ73_02955.
UTP => dUTP. UTP + Formate <=> dUTP + CO2 + H2O (R11635, EC 1.1.98.6). Catalysed by ribonucleoside-triphosphate reductase (formate): UZ73_09290.
CTP => CMP. CTP + H2O <=> CMP + Diphosphate (R00515, EC 3.6.1.-). Catalysed by nucleoside triphosphate pyrophosphatase: UZ73_02955.
CTP => dCTP. CTP + Formate <=> dCTP + CO2 + H2O (R11636, EC 1.1.98.6). Catalysed by ribonucleoside-triphosphate reductase (formate): UZ73_09290.
XTP => Xanthosine 5'-phosphate. XTP + H2O <=> Xanthosine 5'-phosphate + Diphosphate (R02720, EC 3.6.1.66). Catalysed by XTP/dITP diphosphohydrolase: UZ73_18570.
dIDP <=> dITP. ATP + dIDP <=> ADP + dITP (R03530, EC 2.7.4.6). Catalysed by nucleoside-diphosphate kinase: UZ73_01945.
dITP => 2'-Deoxyinosine 5'-phosphate. dITP + H2O <=> 2'-Deoxyinosine 5'-phosphate + Diphosphate (R03531, EC 3.6.1.66). Catalysed by XTP/dITP diphosphohydrolase: UZ73_18570.
2'-Deoxyinosine 5'-phosphate => Deoxyinosine. 2'-Deoxyinosine 5'-phosphate + H2O <=> Deoxyinosine + Orthophosphate (R12958, EC 3.1.3.5). Catalysed by 5'-nucleotidase: UZ73_10435; 5'/3'-nucleotidase: UZ73_00825.
IDP <=> ITP. ATP + IDP <=> ADP + ITP (R00722, EC 2.7.4.6). Catalysed by nucleoside-diphosphate kinase: UZ73_01945.
dAMP <=> dADP. ATP + dAMP <=> ADP + dADP (R01547, EC 2.7.4.3). Catalysed by adenylate kinase: UZ73_16575.
dAMP => Deoxyadenosine. dAMP + H2O <=> Deoxyadenosine + Orthophosphate (R02088, EC 3.1.3.5). Catalysed by 5'-nucleotidase: UZ73_10435; 5'/3'-nucleotidase: UZ73_00825.

The pathway described above: Nucleotide metabolism - Alcaligenes faecalis ZD02
KEGG pathway afa01232
Class: Pathway map

## Modules complete in this genome
Adenine ribonucleotide biosynthesis, IMP => ADP,ATP (M00049)
Guanine ribonucleotide biosynthesis, IMP => GDP,GTP (M00050)
Pyrimidine ribonucleotide biosynthesis, UMP => UDP/UTP,CDP/CTP (M00052)
Deoxyribonucleotide biosynthesis, ADP/GDP/CDP/UDP => dATP/dGTP/dCTP/dUTP (M00053)
Guanine ribonucleotide degradation, GMP => Urate (M00959)
Adenine ribonucleotide degradation, AMP => Urate (M00958)
